One subsystem of bin21_SPAdes_re-assembly_contigs.fa_assembly.RAST.mdl (vicru93/Community-scale-metabolic-modelling-in-AD), a genome-scale metabolic model of an organism or community that the file does not name: 58 reactions and 89 genes.
The model file names no subsystems; reactions are grouped by the subsystem or pathway that their identifiers have in BiGG, VMH, KEGG or MetaCyc, so a group may be only a fragment of its pathway.

1. 4-Hydroxybenzoate transport via proton symport
   H+ [extracellular space] + 4-Hydroxybenzoate [extracellular space] <-> H+ [cytosol] + 4-Hydroxybenzoate [cytosol]
   Genes: bin21_SPAdes_re-assembly_contigs.fa_assembly.RAST.CDS.155_mRNA and bin21_SPAdes_re-assembly_contigs.fa_assembly.RAST.CDS.155

2. L-methionine R-oxide transport via ABC system
   H2O [cytosol] + ATP [cytosol] + L-methionine R-oxide [extracellular space] -> ADP [cytosol] + Phosphate [cytosol] + H+ [cytosol] + L-methionine R-oxide [cytosol]
   Genes: bin21_SPAdes_re-assembly_contigs.fa_assembly.RAST.CDS.754_mRNA and bin21_SPAdes_re-assembly_contigs.fa_assembly.RAST.CDS.754 and bin21_SPAdes_re-assembly_contigs.fa_assembly.RAST.CDS.756_mRNA and bin21_SPAdes_re-assembly_contigs.fa_assembly.RAST.CDS.756

3. Lead (Pb+2) ABC transporter
   H2O [cytosol] + ATP [cytosol] + Pb [cytosol] -> ADP [cytosol] + Phosphate [cytosol] + H+ [cytosol] + Pb [extracellular space]
   Genes: bin21_SPAdes_re-assembly_contigs.fa_assembly.RAST.CDS.677 and bin21_SPAdes_re-assembly_contigs.fa_assembly.RAST.CDS.1669 and bin21_SPAdes_re-assembly_contigs.fa_assembly.RAST.CDS.1096

4. oligopeptide-transporting ATPase, EC 3.6.3.23
   H2O [cytosol] + ATP [cytosol] + L-alanylglycine [extracellular space] -> ADP [cytosol] + Phosphate [cytosol] + H+ [cytosol] + L-alanylglycine [cytosol]
   Genes: bin21_SPAdes_re-assembly_contigs.fa_assembly.RAST.CDS.587 and bin21_SPAdes_re-assembly_contigs.fa_assembly.RAST.CDS.987_mRNA and bin21_SPAdes_re-assembly_contigs.fa_assembly.RAST.CDS.587_mRNA and bin21_SPAdes_re-assembly_contigs.fa_assembly.RAST.CDS.987

5. Dipeptide transport via ABC system (ala-thr), EC 3.A.1.5.-
   H2O [cytosol] + ATP [cytosol] + ala-L-Thr-L [extracellular space] -> ADP [cytosol] + Phosphate [cytosol] + H+ [cytosol] + ala-L-Thr-L [cytosol]
   Genes: bin21_SPAdes_re-assembly_contigs.fa_assembly.RAST.CDS.587 and bin21_SPAdes_re-assembly_contigs.fa_assembly.RAST.CDS.987_mRNA and bin21_SPAdes_re-assembly_contigs.fa_assembly.RAST.CDS.587_mRNA and bin21_SPAdes_re-assembly_contigs.fa_assembly.RAST.CDS.987

6. phosphate ABC transporter permease protein
   PPi [cytosol] + H+ [cytosol] -> PPi [extracellular space] + H+ [extracellular space]
   Genes: bin21_SPAdes_re-assembly_contigs.fa_assembly.RAST.CDS.1240_mRNA and bin21_SPAdes_re-assembly_contigs.fa_assembly.RAST.CDS.1240

7. Dipeptide transport via ABC system (ala-glu), EC 3.A.1.5.-
   H2O [cytosol] + ATP [cytosol] + ala-L-glu-L [extracellular space] -> ADP [cytosol] + Phosphate [cytosol] + H+ [cytosol] + ala-L-glu-L [cytosol]
   Genes: bin21_SPAdes_re-assembly_contigs.fa_assembly.RAST.CDS.587 and bin21_SPAdes_re-assembly_contigs.fa_assembly.RAST.CDS.987_mRNA and bin21_SPAdes_re-assembly_contigs.fa_assembly.RAST.CDS.587_mRNA and bin21_SPAdes_re-assembly_contigs.fa_assembly.RAST.CDS.987

8. salicin transport via PEP:Pyr PTS
   Phosphoenolpyruvate [cytosol] + Salicin [extracellular space] <-> Pyruvate [cytosol] + Salicin-6P [cytosol]
   Genes: bin21_SPAdes_re-assembly_contigs.fa_assembly.RAST.CDS.1025 and bin21_SPAdes_re-assembly_contigs.fa_assembly.RAST.CDS.1026_mRNA and bin21_SPAdes_re-assembly_contigs.fa_assembly.RAST.CDS.1025_mRNA and bin21_SPAdes_re-assembly_contigs.fa_assembly.RAST.CDS.1026

9. Galactitol transport via PEP:Pyr PTS
   Phosphoenolpyruvate [cytosol] + Dulcose [extracellular space] <-> Pyruvate [cytosol] + Galactitol 1-phosphate [cytosol]
   Genes: bin21_SPAdes_re-assembly_contigs.fa_assembly.RAST.CDS.1025 and bin21_SPAdes_re-assembly_contigs.fa_assembly.RAST.CDS.665 and bin21_SPAdes_re-assembly_contigs.fa_assembly.RAST.CDS.663 and bin21_SPAdes_re-assembly_contigs.fa_assembly.RAST.CDS.1025_mRNA and bin21_SPAdes_re-assembly_contigs.fa_assembly.RAST.CDS.1026 and bin21_SPAdes_re-assembly_contigs.fa_assembly.RAST.CDS.665_mRNA and bin21_SPAdes_re-assembly_contigs.fa_assembly.RAST.CDS.1026_mRNA

10. trehalose transport via PEP:Pyr PTS
   Phosphoenolpyruvate [cytosol] + TRHL [extracellular space] <-> Pyruvate [cytosol] + Trehalose 6-phosphate [cytosol]
   Genes: bin21_SPAdes_re-assembly_contigs.fa_assembly.RAST.CDS.1025 and bin21_SPAdes_re-assembly_contigs.fa_assembly.RAST.CDS.1026_mRNA and bin21_SPAdes_re-assembly_contigs.fa_assembly.RAST.CDS.1025_mRNA and bin21_SPAdes_re-assembly_contigs.fa_assembly.RAST.CDS.1026

11. Copper transport via ABC system
   H2O [cytosol] + ATP [cytosol] + Cu2+ [extracellular space] -> ADP [cytosol] + Phosphate [cytosol] + Cu2+ [cytosol] + H+ [cytosol]
   Genes: bin21_SPAdes_re-assembly_contigs.fa_assembly.RAST.CDS.677 and bin21_SPAdes_re-assembly_contigs.fa_assembly.RAST.CDS.1669 and bin21_SPAdes_re-assembly_contigs.fa_assembly.RAST.CDS.1096

12. oligopeptide-transporting ATPase, EC 3.6.3.23
   H2O [cytosol] + ATP [cytosol] + Gly-Met [extracellular space] -> ADP [cytosol] + Phosphate [cytosol] + H+ [cytosol] + Gly-Met [cytosol]
   Genes: bin21_SPAdes_re-assembly_contigs.fa_assembly.RAST.CDS.587 and bin21_SPAdes_re-assembly_contigs.fa_assembly.RAST.CDS.987_mRNA and bin21_SPAdes_re-assembly_contigs.fa_assembly.RAST.CDS.587_mRNA and bin21_SPAdes_re-assembly_contigs.fa_assembly.RAST.CDS.987

13. phosphate-transporting ATPase, EC 3.6.3.27, 7.3.2.1
   H2O [cytosol] + ATP [cytosol] + Phosphate [extracellular space] -> ADP [cytosol] + 2 Phosphate [cytosol] + H+ [cytosol]
   Genes: (bin21_SPAdes_re-assembly_contigs.fa_assembly.RAST.CDS.1674_mRNA and bin21_SPAdes_re-assembly_contigs.fa_assembly.RAST.CDS.1674 and bin21_SPAdes_re-assembly_contigs.fa_assembly.RAST.CDS.1673 and bin21_SPAdes_re-assembly_contigs.fa_assembly.RAST.CDS.1672 and bin21_SPAdes_re-assembly_contigs.fa_assembly.RAST.CDS.1672_mRNA and bin21_SPAdes_re-assembly_contigs.fa_assembly.RAST.CDS.1671 and bin21_SPAdes_re-assembly_contigs.fa_assembly.RAST.CDS.1671_mRNA and bin21_SPAdes_re-assembly_contigs.fa_assembly.RAST.CDS.1673_mRNA) or (bin21_SPAdes_re-assembly_contigs.fa_assembly.RAST.CDS.2085 and bin21_SPAdes_re-assembly_contigs.fa_assembly.RAST.CDS.2085_mRNA and bin21_SPAdes_re-assembly_contigs.fa_assembly.RAST.CDS.1443 and bin21_SPAdes_re-assembly_contigs.fa_assembly.RAST.CDS.1443_mRNA)

14. nonpolar-amino-acid-transporting ATPase, EC 3.6.3.22
   H2O [cytosol] + ATP [cytosol] + L-Methionine [extracellular space] -> ADP [cytosol] + Phosphate [cytosol] + L-Methionine [cytosol] + H+ [cytosol]
   Genes: bin21_SPAdes_re-assembly_contigs.fa_assembly.RAST.CDS.755 and bin21_SPAdes_re-assembly_contigs.fa_assembly.RAST.CDS.756_mRNA and bin21_SPAdes_re-assembly_contigs.fa_assembly.RAST.CDS.754_mRNA and bin21_SPAdes_re-assembly_contigs.fa_assembly.RAST.CDS.756 and bin21_SPAdes_re-assembly_contigs.fa_assembly.RAST.CDS.754 and bin21_SPAdes_re-assembly_contigs.fa_assembly.RAST.CDS.452 and bin21_SPAdes_re-assembly_contigs.fa_assembly.RAST.CDS.567

15. oligopeptide-transporting ATPase, EC 3.6.3.23
   H2O [cytosol] + ATP [cytosol] + ala-L-asp-L [extracellular space] -> ADP [cytosol] + Phosphate [cytosol] + H+ [cytosol] + ala-L-asp-L [cytosol]
   Genes: bin21_SPAdes_re-assembly_contigs.fa_assembly.RAST.CDS.587 and bin21_SPAdes_re-assembly_contigs.fa_assembly.RAST.CDS.987_mRNA and bin21_SPAdes_re-assembly_contigs.fa_assembly.RAST.CDS.587_mRNA and bin21_SPAdes_re-assembly_contigs.fa_assembly.RAST.CDS.987

16. Gly-Phe ABC transporters, EC 3.A.1.5.-
   H2O [cytosol] + ATP [cytosol] + Gly-Phe [extracellular space] -> ADP [cytosol] + Phosphate [cytosol] + H+ [cytosol] + Gly-Phe [cytosol]
   Genes: bin21_SPAdes_re-assembly_contigs.fa_assembly.RAST.CDS.587 and bin21_SPAdes_re-assembly_contigs.fa_assembly.RAST.CDS.987_mRNA and bin21_SPAdes_re-assembly_contigs.fa_assembly.RAST.CDS.587_mRNA and bin21_SPAdes_re-assembly_contigs.fa_assembly.RAST.CDS.987

17. Gly-Cys ABC transporters, EC 3.A.1.5.-
   H2O [cytosol] + ATP [cytosol] + Gly-Cys [extracellular space] -> ADP [cytosol] + Phosphate [cytosol] + H+ [cytosol] + Gly-Cys [cytosol]
   Genes: bin21_SPAdes_re-assembly_contigs.fa_assembly.RAST.CDS.587 and bin21_SPAdes_re-assembly_contigs.fa_assembly.RAST.CDS.981 and bin21_SPAdes_re-assembly_contigs.fa_assembly.RAST.CDS.987 and bin21_SPAdes_re-assembly_contigs.fa_assembly.RAST.CDS.987_mRNA and bin21_SPAdes_re-assembly_contigs.fa_assembly.RAST.CDS.982 and bin21_SPAdes_re-assembly_contigs.fa_assembly.RAST.CDS.1521 and bin21_SPAdes_re-assembly_contigs.fa_assembly.RAST.CDS.587_mRNA

18. oligopeptide-transporting ATPase, EC 3.6.3.23
   H2O [cytosol] + ATP [cytosol] + Gly-Gln [extracellular space] -> ADP [cytosol] + Phosphate [cytosol] + H+ [cytosol] + Gly-Gln [cytosol]
   Genes: bin21_SPAdes_re-assembly_contigs.fa_assembly.RAST.CDS.587 and bin21_SPAdes_re-assembly_contigs.fa_assembly.RAST.CDS.987_mRNA and bin21_SPAdes_re-assembly_contigs.fa_assembly.RAST.CDS.587_mRNA and bin21_SPAdes_re-assembly_contigs.fa_assembly.RAST.CDS.987

19. ATP phosphohydrolase (vitamin B12-importing), EC 3.6.3.33
   H2O [cytosol] + ATP [cytosol] + Vitamin B12r [extracellular space] -> ADP [cytosol] + Phosphate [cytosol] + H+ [cytosol] + Vitamin B12r [cytosol]
   Genes: bin21_SPAdes_re-assembly_contigs.fa_assembly.RAST.CDS.449_mRNA and bin21_SPAdes_re-assembly_contigs.fa_assembly.RAST.CDS.449

20. Heme transport via ABC system
   H2O [cytosol] + ATP [cytosol] + Heme [extracellular space] -> ADP [cytosol] + Phosphate [cytosol] + Heme [cytosol] + H+ [cytosol]
   Genes: (bin21_SPAdes_re-assembly_contigs.fa_assembly.RAST.CDS.1986 and bin21_SPAdes_re-assembly_contigs.fa_assembly.RAST.CDS.1986_mRNA) or (bin21_SPAdes_re-assembly_contigs.fa_assembly.RAST.CDS.1985_mRNA and bin21_SPAdes_re-assembly_contigs.fa_assembly.RAST.CDS.1985)

21. monosaccharide-transporting ATPase, EC 3.6.3.17
   H2O [cytosol] + ATP [cytosol] + Thyminose [extracellular space] -> ADP [cytosol] + Phosphate [cytosol] + H+ [cytosol] + Thyminose [cytosol]
   Genes: bin21_SPAdes_re-assembly_contigs.fa_assembly.RAST.CDS.491 and bin21_SPAdes_re-assembly_contigs.fa_assembly.RAST.CDS.491_mRNA

22. Maltose-ABC transport, EC 3.6.3.18, 3.6.3.19
   H2O [cytosol] + ATP [cytosol] + Maltose [extracellular space] -> ADP [cytosol] + Phosphate [cytosol] + H+ [cytosol] + Maltose [cytosol]
   Genes: (bin21_SPAdes_re-assembly_contigs.fa_assembly.RAST.CDS.2006 and bin21_SPAdes_re-assembly_contigs.fa_assembly.RAST.CDS.2006_mRNA) or (bin21_SPAdes_re-assembly_contigs.fa_assembly.RAST.CDS.2004_mRNA and bin21_SPAdes_re-assembly_contigs.fa_assembly.RAST.CDS.2005_mRNA and bin21_SPAdes_re-assembly_contigs.fa_assembly.RAST.CDS.1525_mRNA and bin21_SPAdes_re-assembly_contigs.fa_assembly.RAST.CDS.1525 and bin21_SPAdes_re-assembly_contigs.fa_assembly.RAST.CDS.2004 and bin21_SPAdes_re-assembly_contigs.fa_assembly.RAST.CDS.2005 and bin21_SPAdes_re-assembly_contigs.fa_assembly.RAST.CDS.1793_mRNA and bin21_SPAdes_re-assembly_contigs.fa_assembly.RAST.CDS.1793) or (bin21_SPAdes_re-assembly_contigs.fa_assembly.RAST.CDS.25_mRNA and bin21_SPAdes_re-assembly_contigs.fa_assembly.RAST.CDS.25 and bin21_SPAdes_re-assembly_contigs.fa_assembly.RAST.CDS.2052_mRNA and bin21_SPAdes_re-assembly_contigs.fa_assembly.RAST.CDS.2052)

23. Gly-Try ABC transporters, EC 3.A.1.5.-
   H2O [cytosol] + ATP [cytosol] + Gly-Tyr [extracellular space] -> ADP [cytosol] + Phosphate [cytosol] + H+ [cytosol] + Gly-Tyr [cytosol]
   Genes: bin21_SPAdes_re-assembly_contigs.fa_assembly.RAST.CDS.587 and bin21_SPAdes_re-assembly_contigs.fa_assembly.RAST.CDS.987_mRNA and bin21_SPAdes_re-assembly_contigs.fa_assembly.RAST.CDS.587_mRNA and bin21_SPAdes_re-assembly_contigs.fa_assembly.RAST.CDS.987

24. manganese transport in via proton symport, EC 2.A.55.-.-
   Mn2+ [extracellular space] + H+ [extracellular space] -> Mn2+ [cytosol] + H+ [cytosol]
   Genes: bin21_SPAdes_re-assembly_contigs.fa_assembly.RAST.CDS.1649_mRNA and bin21_SPAdes_re-assembly_contigs.fa_assembly.RAST.CDS.1649 and bin21_SPAdes_re-assembly_contigs.fa_assembly.RAST.CDS.1648 and bin21_SPAdes_re-assembly_contigs.fa_assembly.RAST.CDS.1648_mRNA

25. L-methionine S-oxide transport via ABC system
   H2O [cytosol] + ATP [cytosol] + L-Methionine S-oxide [extracellular space] -> ADP [cytosol] + Phosphate [cytosol] + H+ [cytosol] + L-Methionine S-oxide [cytosol]
   Genes: bin21_SPAdes_re-assembly_contigs.fa_assembly.RAST.CDS.754_mRNA and bin21_SPAdes_re-assembly_contigs.fa_assembly.RAST.CDS.754 and bin21_SPAdes_re-assembly_contigs.fa_assembly.RAST.CDS.756_mRNA and bin21_SPAdes_re-assembly_contigs.fa_assembly.RAST.CDS.756

26. oligopeptide-transporting ATPase, EC 3.6.3.23
   H2O [cytosol] + ATP [cytosol] + Ala-Leu [extracellular space] -> ADP [cytosol] + Phosphate [cytosol] + H+ [cytosol] + Ala-Leu [cytosol]
   Genes: bin21_SPAdes_re-assembly_contigs.fa_assembly.RAST.CDS.587 and bin21_SPAdes_re-assembly_contigs.fa_assembly.RAST.CDS.987_mRNA and bin21_SPAdes_re-assembly_contigs.fa_assembly.RAST.CDS.587_mRNA and bin21_SPAdes_re-assembly_contigs.fa_assembly.RAST.CDS.987

27. oligopeptide-transporting ATPase, EC 3.6.3.23
   H2O [cytosol] + ATP [cytosol] + gly-asp-L [extracellular space] -> ADP [cytosol] + Phosphate [cytosol] + H+ [cytosol] + gly-asp-L [cytosol]
   Genes: bin21_SPAdes_re-assembly_contigs.fa_assembly.RAST.CDS.587 and bin21_SPAdes_re-assembly_contigs.fa_assembly.RAST.CDS.987_mRNA and bin21_SPAdes_re-assembly_contigs.fa_assembly.RAST.CDS.587_mRNA and bin21_SPAdes_re-assembly_contigs.fa_assembly.RAST.CDS.987

28. D-glucose transport via PEP:Pyr PTS
   D-Glucose [extracellular space] + Phosphoenolpyruvate [cytosol] -> Pyruvate [cytosol] + D-glucose-6-phosphate [cytosol]
   Genes: bin21_SPAdes_re-assembly_contigs.fa_assembly.RAST.CDS.1025 and bin21_SPAdes_re-assembly_contigs.fa_assembly.RAST.CDS.1026_mRNA and bin21_SPAdes_re-assembly_contigs.fa_assembly.RAST.CDS.1025_mRNA and bin21_SPAdes_re-assembly_contigs.fa_assembly.RAST.CDS.1026

29. Dipeptide transport via ABC system (gly-pro-L), EC 3.A.1.5.-
   H2O [cytosol] + ATP [cytosol] + gly-pro-L [extracellular space] -> ADP [cytosol] + Phosphate [cytosol] + H+ [cytosol] + gly-pro-L [cytosol]
   Genes: bin21_SPAdes_re-assembly_contigs.fa_assembly.RAST.CDS.587 and bin21_SPAdes_re-assembly_contigs.fa_assembly.RAST.CDS.987_mRNA and bin21_SPAdes_re-assembly_contigs.fa_assembly.RAST.CDS.587_mRNA and bin21_SPAdes_re-assembly_contigs.fa_assembly.RAST.CDS.987

30. Gly-Leu ABC transporters, EC 3.A.1.5.-
   H2O [cytosol] + ATP [cytosol] + Gly-Leu [extracellular space] -> ADP [cytosol] + Phosphate [cytosol] + H+ [cytosol] + Gly-Leu [cytosol]
   Genes: bin21_SPAdes_re-assembly_contigs.fa_assembly.RAST.CDS.587 and bin21_SPAdes_re-assembly_contigs.fa_assembly.RAST.CDS.987_mRNA and bin21_SPAdes_re-assembly_contigs.fa_assembly.RAST.CDS.587_mRNA and bin21_SPAdes_re-assembly_contigs.fa_assembly.RAST.CDS.987

31. nonpolar-amino-acid-transporting ATPase, EC 3.6.3.22
   H2O [cytosol] + ATP [cytosol] + L-Isoleucine [extracellular space] -> ADP [cytosol] + Phosphate [cytosol] + H+ [cytosol] + L-Isoleucine [cytosol]
   Genes: bin21_SPAdes_re-assembly_contigs.fa_assembly.RAST.CDS.2015 and bin21_SPAdes_re-assembly_contigs.fa_assembly.RAST.CDS.2117 and bin21_SPAdes_re-assembly_contigs.fa_assembly.RAST.CDS.2116_mRNA and bin21_SPAdes_re-assembly_contigs.fa_assembly.RAST.CDS.1955_mRNA and bin21_SPAdes_re-assembly_contigs.fa_assembly.RAST.CDS.2116 and bin21_SPAdes_re-assembly_contigs.fa_assembly.RAST.CDS.2015_mRNA and bin21_SPAdes_re-assembly_contigs.fa_assembly.RAST.CDS.1955 and bin21_SPAdes_re-assembly_contigs.fa_assembly.RAST.CDS.2014 and bin21_SPAdes_re-assembly_contigs.fa_assembly.RAST.CDS.2014_mRNA and bin21_SPAdes_re-assembly_contigs.fa_assembly.RAST.CDS.2117_mRNA

32. Vitamin ABC transport
   H2O [cytosol] + ATP [cytosol] + Vitamin B12 [extracellular space] -> ADP [cytosol] + Phosphate [cytosol] + H+ [cytosol] + Vitamin B12 [cytosol]
   Genes: bin21_SPAdes_re-assembly_contigs.fa_assembly.RAST.CDS.1645 and bin21_SPAdes_re-assembly_contigs.fa_assembly.RAST.CDS.1646 and bin21_SPAdes_re-assembly_contigs.fa_assembly.RAST.CDS.449_mRNA and bin21_SPAdes_re-assembly_contigs.fa_assembly.RAST.CDS.1647 and bin21_SPAdes_re-assembly_contigs.fa_assembly.RAST.CDS.449

33. Dipeptide transport via ABC system (gly-glu)
   H2O [cytosol] + ATP [cytosol] + gly-glu-L [extracellular space] -> ADP [cytosol] + Phosphate [cytosol] + H+ [cytosol] + gly-glu-L [cytosol]
   Genes: bin21_SPAdes_re-assembly_contigs.fa_assembly.RAST.CDS.587 and bin21_SPAdes_re-assembly_contigs.fa_assembly.RAST.CDS.987_mRNA and bin21_SPAdes_re-assembly_contigs.fa_assembly.RAST.CDS.587_mRNA and bin21_SPAdes_re-assembly_contigs.fa_assembly.RAST.CDS.987

34. oligopeptide-transporting ATPase, EC 3.6.3.23
   H2O [cytosol] + ATP [cytosol] + Ala-Gln [extracellular space] -> ADP [cytosol] + Phosphate [cytosol] + H+ [cytosol] + Ala-Gln [cytosol]
   Genes: bin21_SPAdes_re-assembly_contigs.fa_assembly.RAST.CDS.587 and bin21_SPAdes_re-assembly_contigs.fa_assembly.RAST.CDS.987_mRNA and bin21_SPAdes_re-assembly_contigs.fa_assembly.RAST.CDS.587_mRNA and bin21_SPAdes_re-assembly_contigs.fa_assembly.RAST.CDS.987

35. Dipeptide transport via ABC system (met-ala), EC 3.A.1.5.-
   H2O [cytosol] + ATP [cytosol] + met-L-ala-L [extracellular space] -> ADP [cytosol] + Phosphate [cytosol] + H+ [cytosol] + met-L-ala-L [cytosol]
   Genes: bin21_SPAdes_re-assembly_contigs.fa_assembly.RAST.CDS.587 and bin21_SPAdes_re-assembly_contigs.fa_assembly.RAST.CDS.987_mRNA and bin21_SPAdes_re-assembly_contigs.fa_assembly.RAST.CDS.587_mRNA and bin21_SPAdes_re-assembly_contigs.fa_assembly.RAST.CDS.987

36. nonpolar-amino-acid-transporting ATPase, EC 3.6.3.22
   H2O [cytosol] + ATP [cytosol] + L-Valine [extracellular space] -> ADP [cytosol] + Phosphate [cytosol] + H+ [cytosol] + L-Valine [cytosol]
   Genes: bin21_SPAdes_re-assembly_contigs.fa_assembly.RAST.CDS.2015 and bin21_SPAdes_re-assembly_contigs.fa_assembly.RAST.CDS.2117 and bin21_SPAdes_re-assembly_contigs.fa_assembly.RAST.CDS.2116_mRNA and bin21_SPAdes_re-assembly_contigs.fa_assembly.RAST.CDS.1955_mRNA and bin21_SPAdes_re-assembly_contigs.fa_assembly.RAST.CDS.2116 and bin21_SPAdes_re-assembly_contigs.fa_assembly.RAST.CDS.2015_mRNA and bin21_SPAdes_re-assembly_contigs.fa_assembly.RAST.CDS.1955 and bin21_SPAdes_re-assembly_contigs.fa_assembly.RAST.CDS.2014 and bin21_SPAdes_re-assembly_contigs.fa_assembly.RAST.CDS.2014_mRNA and bin21_SPAdes_re-assembly_contigs.fa_assembly.RAST.CDS.2117_mRNA

37. Dipeptide transport via ABC system (gly-asn), EC 3.A.1.5.-
   H2O [cytosol] + ATP [cytosol] + gly-asn-L [extracellular space] -> ADP [cytosol] + Phosphate [cytosol] + H+ [cytosol] + gly-asn-L [cytosol]
   Genes: bin21_SPAdes_re-assembly_contigs.fa_assembly.RAST.CDS.587 and bin21_SPAdes_re-assembly_contigs.fa_assembly.RAST.CDS.987_mRNA and bin21_SPAdes_re-assembly_contigs.fa_assembly.RAST.CDS.587_mRNA and bin21_SPAdes_re-assembly_contigs.fa_assembly.RAST.CDS.987

38. oligopeptide-transporting ATPase, EC 3.6.3.23
   H2O [cytosol] + ATP [cytosol] + Ala-His [extracellular space] -> ADP [cytosol] + Phosphate [cytosol] + H+ [cytosol] + Ala-His [cytosol]
   Genes: bin21_SPAdes_re-assembly_contigs.fa_assembly.RAST.CDS.587 and bin21_SPAdes_re-assembly_contigs.fa_assembly.RAST.CDS.987_mRNA and bin21_SPAdes_re-assembly_contigs.fa_assembly.RAST.CDS.587_mRNA and bin21_SPAdes_re-assembly_contigs.fa_assembly.RAST.CDS.987

39. Tetrathionate transport in via proton symport
   H+ [extracellular space] + Tetrathionate [extracellular space] <-> H+ [cytosol] + Tetrathionate [cytosol]

40. formate transport in via proton symport
   Formate [extracellular space] + H+ [extracellular space] <-> Formate [cytosol] + H+ [cytosol]

41. D-lactate transport via proton symport (periplasm)
   H+ [extracellular space] + D-Lactate [extracellular space] <-> H+ [cytosol] + D-Lactate [cytosol]

42. h2s transport (periplasm)
   H2S [cytosol] <-> H2S [extracellular space]

43. nitrite transport in via proton symport, reversible
   H+ [extracellular space] + Nitrite [extracellular space] -> H+ [cytosol] + Nitrite [cytosol]

44. AMP transport in/out via proton symport
   AMP [extracellular space] + H+ [extracellular space] -> AMP [cytosol] + H+ [cytosol]

45. 5-Methylthio-D-ribose transport in/out via proton symport
   H+ [cytosol] + 5-Methylthio-D-ribose [cytosol] -> H+ [extracellular space] + 5-Methylthio-D-ribose [extracellular space]

46. calcium transport in/out via proton antiporter, EC 2.A.19.-.-
   Ca2+ [extracellular space] + H+ [cytosol] -> Ca2+ [cytosol] + H+ [extracellular space]

47. Glutathione transport via proton symport
   GSH [extracellular space] + H+ [extracellular space] -> GSH [cytosol] + H+ [cytosol]

48. 4-Aminobenzoate mitochondrial transport via symport
   H+ [extracellular space] + ABEE [extracellular space] -> H+ [cytosol] + ABEE [cytosol]

49. riboflavin transport in via proton symport
   H+ [extracellular space] + Riboflavin [extracellular space] -> H+ [cytosol] + Riboflavin [cytosol]

50. chorismate transport in/out via proton symport
   H+ [extracellular space] + Chorismate [extracellular space] -> H+ [cytosol] + Chorismate [cytosol]

51. L-tryptophan transport in via proton symport, EC 2.A.3.1.-
   L-Tryptophan [extracellular space] + H+ [extracellular space] -> L-Tryptophan [cytosol] + H+ [cytosol]

52. zinc transport via ABC system, EC 3.A.1.15.-, 7.2.2.s
   H2O [cytosol] + ATP [cytosol] + Zn2+ [extracellular space] -> ADP [cytosol] + Phosphate [cytosol] + Zn2+ [cytosol] + H+ [cytosol]
   Genes: bin21_SPAdes_re-assembly_contigs.fa_assembly.RAST.CDS.1253_mRNA and bin21_SPAdes_re-assembly_contigs.fa_assembly.RAST.CDS.1253 and bin21_SPAdes_re-assembly_contigs.fa_assembly.RAST.CDS.1254 and bin21_SPAdes_re-assembly_contigs.fa_assembly.RAST.CDS.1254_mRNA and bin21_SPAdes_re-assembly_contigs.fa_assembly.RAST.CDS.1255 and bin21_SPAdes_re-assembly_contigs.fa_assembly.RAST.CDS.1255_mRNA

53. Zn2+:proton symport
   Zn2+ [extracellular space] + H+ [extracellular space] <-> Zn2+ [cytosol] + H+ [cytosol]
   Genes: bin21_SPAdes_re-assembly_contigs.fa_assembly.RAST.CDS.1511 and bin21_SPAdes_re-assembly_contigs.fa_assembly.RAST.CDS.1085 and bin21_SPAdes_re-assembly_contigs.fa_assembly.RAST.CDS.1511_mRNA and bin21_SPAdes_re-assembly_contigs.fa_assembly.RAST.CDS.1085_mRNA

54. ZN2t4
   Zn2+ [cytosol] + H+ [extracellular space] + K+ [extracellular space] -> Zn2+ [extracellular space] + H+ [cytosol] + K+ [cytosol]

55. D-methionine transport via ABC system, EC 7.4.2.j
   H2O [cytosol] + ATP [cytosol] + D-Methionine [extracellular space] -> ADP [cytosol] + Phosphate [cytosol] + H+ [cytosol] + D-Methionine [cytosol]
   Genes: bin21_SPAdes_re-assembly_contigs.fa_assembly.RAST.CDS.754_mRNA and bin21_SPAdes_re-assembly_contigs.fa_assembly.RAST.CDS.754 and bin21_SPAdes_re-assembly_contigs.fa_assembly.RAST.CDS.756_mRNA and bin21_SPAdes_re-assembly_contigs.fa_assembly.RAST.CDS.756

56. D-Methionine transport via proton symport
   H+ [cytosol] + D-Methionine [cytosol] -> H+ [extracellular space] + D-Methionine [extracellular space]

57. monosaccharide-transporting ATPase, EC 3.6.3.17
   H2O [cytosol] + ATP [cytosol] + D-Ribose [extracellular space] -> ADP [cytosol] + Phosphate [cytosol] + H+ [cytosol] + D-Ribose [cytosol]
   Genes: bin21_SPAdes_re-assembly_contigs.fa_assembly.RAST.CDS.491 and bin21_SPAdes_re-assembly_contigs.fa_assembly.RAST.CDS.491_mRNA

58. D-ribose transport out via ABC system, EC 3.A.1.2.-
   H2O [cytosol] + ATP [cytosol] + D-Ribose [cytosol] -> ADP [cytosol] + Phosphate [cytosol] + H+ [cytosol] + D-Ribose [extracellular space]
   Genes: bin21_SPAdes_re-assembly_contigs.fa_assembly.RAST.CDS.491 and bin21_SPAdes_re-assembly_contigs.fa_assembly.RAST.CDS.491_mRNA

Subsystem: Transport